Generated by homology with MetaCyc database (JunGeng/Microbiota-D3), a genome-scale metabolic model of Lachnospiraceae bacterium: subsystems with one or two reactions (part 5 of 5)

- ditrans,octacis-undecaprenyldiphospho-N-acetyl-(N-acetylglucosaminyl)muramoyl-L-alanyl-gamma-D-isoglutaminyl-L-lysyl-(glycyl)5-D-alanyl-D-alanine + 4-O-[4-O-(D-alanyl)-2-O-(N-acetyl-glucosaminyl)-ribityl phosphate]n-(ribityl)-[di-(2R)-glycerophospho]-N-acetyl-beta-D-mannosaminyl-(1->4)-N-acetyl-alpha-D-glucosaminyl-diphospho-ditrans,octacis-undecaprenol + H2O -> di-trans,octa-cis-undecaprenyl phosphate + 2 H+ + Rbo-P-Teichoic-aureus-peptidoglycan + di-trans,octa-cis-undecaprenyl diphosphate in the system. polyisoprenyl-teichoic acid--peptidoglycan teichoic acid transferase, encoded by WP_009250861.1.
- N-acetyl-alpha-D-glucosaminyldiphospho-ditrans,octacis-undecaprenol + UDP-N-acetyl-alpha-D-mannosamine -> ManNAc-GlcNAc-PP-undecaprenol + H+ + UDP in the system. N-acetylglucosaminyldiphosphoundecaprenol N-acetyl-beta-D-mannosaminyltransferase;UDP-N-acetylmannosamine transferase (EC 2.4.1.187), encoded by WP_016360175.1 or WP_147747148.1.
Subsystem: poly(ribitol phosphate) wall teichoic acid biosynthesis II (S. aureus)

- L-ribulose 5-phosphate <-> D-xylulose 5-phosphate in the system. L-ribulose-5-phosphate 4-epimerase (EC 5.1.3.4), encoded by WP_009254807.1.
Subsystem: L-ascorbate degradation I (bacterial, anaerobic)

- L-ribulose 5-phosphate <-> D-xylulose 5-phosphate in the system. L-ribulose-5-phosphate 4-epimerase (EC 5.1.3.4), encoded by WP_009254807.1.
Subsystem: L-ascorbate degradation II (bacterial, aerobic)

- L-ribulose 5-phosphate <-> D-xylulose 5-phosphate in the system. L-ribulose-5-phosphate 4-epimerase (EC 5.1.3.4), encoded by WP_009254807.1.
- beta-L-lyxopyranose <-> L-xylulose in the system. L-lyxose isomerase, encoded by WP_009252926.1.
Subsystem: L-lyxose degradation

- 5-amino-6-(5-phospho-D-ribitylamino)uracil + H2O -> 5-amino-6-(D-ribitylamino)uracil + phosphate in the system. 5-amino-6-(5-phospho-D-ribitylamino)uracil phosphatase (EC 3.1.3.104), encoded by WP_009250107.1 or WP_009256198.1.
Subsystem: toxoflavin biosynthesis

- ATP + D-Ribose -> ADP + ribose-5-phosphate + H+ in the system. ribokinase (EC 2.7.1.15), encoded by WP_009255160.1.
Subsystem: ribose phosphorylation

- ATP + riboflavin -> ADP + FMN + H+ in the system. riboflavin kinase (EC 2.7.1.26), encoded by WP_009253035.1 or WP_034592559.1.
Subsystem: 5,6-dimethylbenzimidazole biosynthesis I (aerobic)

- ATP + riboflavin -> ADP + FMN + H+ in the system. riboflavin kinase (EC 2.7.1.26), encoded by WP_009253035.1 or WP_034592559.1.
Subsystem: roseoflavin biosynthesis

- NAD+ + D-ribitol <-> D-ribulose + NADH + H+ in the system. ribitol dehydrogenase (EC 1.1.1.56), encoded by WP_009254898.1.
Subsystem: ribitol degradation

- aldehydo-D-ribose 5-phosphate + D-glyceraldehyde 3-phosphate + L-glutamine -> L-glutamate + H+ + pyridoxal 5'-phosphate + phosphate + 3 H2O in the system. pyridoxal 5'-phosphate synthase (EC 4.3.3.6), encoded by WP_009255634.1.
Subsystem: pyridoxal 5'-phosphate biosynthesis II

- N-methyl-L-proline + oxygen + H2O -> formaldehyde + hydrogen peroxide + L-proline in the system. N-methy-L-proline N-demethylase;N-methyl-L-proline N-demethylase, encoded by WP_147747120.1. PMID 22224443.
Subsystem: proline betaine degradation

- L-threitol + NAD+ <-> L-erythrulose + NADH + H+ in the system. L-threitol dehydrogenase, encoded by WP_009254898.1. PMID 26560079.
Subsystem: L-threitol degradation

- erythritol + NAD+ <-> D-erythrulose + NADH + H+ in the system. erythritol dehydrogenase, encoded by WP_009254898.1. PMID 26560079.
Subsystem: erythritol degradation II

- ATP + D-xylulose -> ADP + H+ + D-xylulose 5-phosphate in the system. D-xylulokinase;xylulose kinase;D-xyulokinase;D-xylulose kinase (EC 2.7.1.17), encoded by WP_009250174.1 or WP_009254400.1.
Subsystem: D-arabitol degradation

- ATP + D-xylulose -> ADP + H+ + D-xylulose 5-phosphate in the system. D-xylulokinase;xylulose kinase;D-xyulokinase;D-xylulose kinase (EC 2.7.1.17), encoded by WP_009250174.1 or WP_009254400.1.
Subsystem: D-xylose degradation I

- D-xylonate -> 2-dehydro-3-deoxy-D-arabinonate + H2O in the system. D-xylonate dehydratase (EC 4.2.1.82), encoded by WP_016360300.1.
Subsystem: D-xylose degradation III

- D-xylonate -> 2-dehydro-3-deoxy-D-arabinonate + H2O in the system. D-xylonate dehydratase (EC 4.2.1.82), encoded by WP_016360300.1.
Subsystem: D-xylose degradation V

- phosphate + xanthosine -> alpha-D-ribose-1-phosphate + xanthine in the system. xanthosine phosphorylase;purine nucleoside phosphorylase (EC 2.4.2.1), encoded by WP_009252300.1. PMID 11337031, 12180982.
Subsystem: xanthine and xanthosine salvage

- 2-oxoglutarate + 5-aminopentanoate <-> glutarate semialdehyde + L-glutamate in the system. 5-aminovalerate aminotransferase;5-aminovalerate transaminase (EC 2.6.1.48), encoded by WP_009254998.1.
Subsystem: L-lysine degradation III

- 2-oxoglutarate + 5-aminopentanoate <-> glutarate semialdehyde + L-glutamate in the system. 5-aminovalerate aminotransferase;5-aminovalerate transaminase (EC 2.6.1.48), encoded by WP_009254998.1.
Subsystem: L-lysine degradation IV

- 2-oxoglutarate + 5-aminopentanoate <-> glutarate semialdehyde + L-glutamate in the system. 5-aminovalerate aminotransferase;5-aminovalerate transaminase (EC 2.6.1.48), encoded by WP_009254998.1.
- L-lysine + H+ -> cadaverine + CO2 in the system. lysine decarboxylase;L-lysine decarboxylase (EC 4.1.1.18), encoded by WP_009254866.1.
Subsystem: L-lysine degradation X

- 2 H+ + urea + H2O <-> 2 ammonium + CO2 in the system. urease (EC 3.5.1.5), encoded by WP_009254504.1 or WP_009254505.1 or WP_009254506.1.
Subsystem: urea degradation II

- 5-phospho-alpha-D-ribose 1-diphosphate + uracil -> diphosphate + UMP in the system. uracil phosphoribosyltransferase (EC 2.4.2.9), encoded by WP_009251924.1.
Subsystem: pyrimidine nucleobases salvage I

- UDP-alpha-D-glucose + 2 NAD+ + H2O -> 2 NADH + 3 H+ + UDP-alpha-D-glucuronate in the system. UDP-glucose 6-dehydrogenase;UDP-glucose dehydrogenase (EC 1.1.1.22), encoded by WP_009251099.1 or WP_009256374.1 or WP_034593780.1.
Subsystem: UDP-alpha-D-glucuronate biosynthesis (from UDP-glucose)

- UDP-alpha-D-glucose <-> UDP-alpha-D-galactose in the system. UDP-glucose 4-epimerase;UDP-galactose 4-epimerase;UDP-D-glucose/UDP-D-galactose 4-epimerase;UDP-glucose-4-epimerase (EC 5.1.3.2), encoded by WP_009256241.1.
Subsystem: UDP-alpha-D-galactose biosynthesis

- UDP-alpha-D-glucose <-> UDP-alpha-D-galactose in the system. UDP-glucose 4-epimerase;UDP-galactose 4-epimerase;UDP-D-glucose/UDP-D-galactose 4-epimerase;UDP-glucose-4-epimerase (EC 5.1.3.2), encoded by WP_009256241.1.
Subsystem: colanic acid building blocks biosynthesis

- UDP-N-acetyl-alpha-D-glucosamine <-> UDP-N-acetyl-alpha-D-galactosamine in the system. UDP-N-acetylglucosamine C4-epimerase;UDP-N-acetylgalactosamine 4-epimerase;UDP-N-acetylglucosamine 4-epimerase;UDP-N-acetylglucosamine 4'-epimerase;UDP-N-acetyl-glucosamine 4-epimerase (EC 5.1.3.7), encoded by WP_009251377.1 or WP_009256241.1.
Subsystem: UDP-N-acetyl-D-galactosamine biosynthesis I

- UDP-alpha-D-glucuronate <-> UDP-alpha-D-galacturonate in the system. UDP-glucuronate 4-epimerase;UDP-D-glucuronic acid 4-epimerase (EC 5.1.3.6), encoded by WP_009256376.1.
Subsystem: L-ascorbate biosynthesis V

- UDP-alpha-D-glucuronate <-> UDP-alpha-D-galacturonate in the system. UDP-glucuronate 4-epimerase;UDP-D-glucuronic acid 4-epimerase (EC 5.1.3.6), encoded by WP_009256376.1.
Subsystem: UDP-alpha-D-galacturonate biosynthesis I (from UDP-D-glucuronate)

- UDP-beta-L-arabinopyranose <-> UDP-alpha-D-xylose in the system. UDP-D-xylose 4-epimerase;UDP-xylose 4-epimerase (EC 5.1.3.5), encoded by WP_147747149.1.
Subsystem: UDP-beta-L-arabinose biosynthesis I (from UDP-alpha-D-xylose)

- methyl acetate + H2O -> acetate + methanol + H+ in the system. methyl acetate hydrolase, encoded by WP_009251750.1.
- propan-2-ol + NAD+ <-> acetone + NADH + H+ in the system. isopropanol dehydrogenase;propan-2-ol dehydrogenase, encoded by WP_009252955.1.
Subsystem: propane degradation I

- propan-2-ol + NAD+ <-> acetone + NADH + H+ in the system. isopropanol dehydrogenase;propan-2-ol dehydrogenase, encoded by WP_009252955.1.
Subsystem: propane degradation II

- acetyl-CoA + formate <-> coenzyme A + pyruvate in the system. pyruvate formate-lyase;pyruvate formate lyase (EC 2.3.1.54), encoded by WP_009251948.1.
Subsystem: pyruvate fermentation to ethanol I

- D-glyceraldehyde 3-phosphate <-> glycerone phosphate in the system. triose phosphate isomerase;D-glyceraldehyde-3-phosphate aldose-ketose-isomerase;triosephosphate isomerase;triose-phosphate isomerase (EC 5.3.1.1), encoded by WP_009252971.1 or WP_009252972.1.
Subsystem: sucrose degradation V (sucrose alpha-glucosidase)

- ATP + hydrogencarbonate + pyruvate -> ADP + oxaloacetate + H+ + phosphate in the system. pyruvate carboxylase (EC 6.4.1.1), encoded by WP_009252125.1.
Subsystem: Methanobacterium thermoautotrophicum biosynthetic metabolism

- (S)-1-pyrroline-5-carboxylate + NADH-P-OR-NOP + 2 H+ -> NAD(P)+ + L-proline in the system. pyrroline-5-carboxylate reductase;PCA reductase (EC 1.5.1.2), encoded by WP_009253580.1 or WP_009254039.1.
Subsystem: L-arginine degradation VI (arginase 2 pathway)

- (S)-1-pyrroline-5-carboxylate + NADH-P-OR-NOP + 2 H+ -> NAD(P)+ + L-proline in the system. pyrroline-5-carboxylate reductase;PCA reductase (EC 1.5.1.2), encoded by WP_009253580.1 or WP_009254039.1.
Subsystem: L-ornithine degradation II (Stickland reaction)

- (S)-1-pyrroline-5-carboxylate + NADH-P-OR-NOP + 2 H+ -> NAD(P)+ + L-proline in the system. pyrroline-5-carboxylate reductase;PCA reductase (EC 1.5.1.2), encoded by WP_009253580.1 or WP_009254039.1.
- carbamoyl phosphate + L-ornithine <-> L-citrulline + H+ + phosphate in the system. L-ornithine carbamoyltransferase;ornithine carbamoyltransferase, catabolic (EC 2.1.3.3), encoded by WP_009252161.1 or WP_009256215.1.
Subsystem: L-proline biosynthesis II (from arginine)

- 5-amino-1-(5-phospho-beta-D-ribosyl)imidazole + S-Adenosyl-L-methionine -> 4-amino-2-methyl-5-(phosphooxymethyl)pyrimidine + carbon monoxide + 5'-deoxyadenosine + formate + L-methionine + 3 H+ in the system. phosphomethylpyrimidine synthase (EC 4.1.99.17), encoded by WP_025483879.1.
- 4-amino-2-methyl-5-(phosphooxymethyl)pyrimidine + ATP -> ADP + 4-amino-2-methyl-5-(diphosphooxymethyl)pyrimidine in the system. 4-amino-2-methyl-5-phosphomethylpyrimidine kinase;HMP-P kinase;4-amino-2-methyl-5-hydroxymethylpyrimidine phosphate kinase;hydroxymethylpyrimidine phosphate (HMP-P) kinase (EC 2.7.4.7), encoded by WP_016360266.1.
Subsystem: 4-amino-2-methyl-5-diphosphomethylpyrimidine biosynthesis

- 4-amino-2-methyl-5-(phosphooxymethyl)pyrimidine + ATP -> ADP + 4-amino-2-methyl-5-(diphosphooxymethyl)pyrimidine in the system. 4-amino-2-methyl-5-phosphomethylpyrimidine kinase;HMP-P kinase;4-amino-2-methyl-5-hydroxymethylpyrimidine phosphate kinase;hydroxymethylpyrimidine phosphate (HMP-P) kinase (EC 2.7.4.7), encoded by WP_016360266.1.
- 5-phospho-beta-D-ribosylamine + L-glutamate + diphosphate <-> L-glutamine + 5-phospho-alpha-D-ribose 1-diphosphate + H2O in the system. amidophosphoribosyltransferase;phosphoribosylpyrophosphate amidotransferase (EC 2.4.2.14), encoded by WP_009250781.1 or WP_009256388.1.
Subsystem: 4-amino-2-methyl-5-diphosphomethylpyrimidine biosynthesis (yeast)

- ATP + 4-amino-2-methyl-5-pyrimidinemethanol -> ADP + 4-amino-2-methyl-5-(phosphooxymethyl)pyrimidine + H+ in the system. HMP kinase;4-amino-2-methyl-5-hydroxymethylpyrimidine kinase;hydroxymethylpyrimidine (HMP) kinase (EC 2.7.1.49), encoded by WP_016360266.1.
- 4-amino-2-methyl-5-(phosphooxymethyl)pyrimidine + ATP -> ADP + 4-amino-2-methyl-5-(diphosphooxymethyl)pyrimidine in the system. 4-amino-2-methyl-5-phosphomethylpyrimidine kinase;HMP-P kinase;4-amino-2-methyl-5-hydroxymethylpyrimidine phosphate kinase;hydroxymethylpyrimidine phosphate (HMP-P) kinase (EC 2.7.4.7), encoded by WP_016360266.1.
Subsystem: hydroxymethylpyrimidine salvage

- 2-oxoglutarate + 3-phospho-L-serine <-> 3-phosphooxypyruvate + L-glutamate in the system. phosphoserine transaminase;phosphoserine aminotransferase;3-phosphoserine aminotransferase (EC 2.6.1.52), encoded by WP_009252362.1.
- 3-phospho-D-glycerate + NAD+ <-> 3-phosphooxypyruvate + NADH + H+ in the system. D-3-phosphoglycerate dehydrogenase (EC 1.1.1.95), encoded by WP_009252363.1.
Subsystem: L-cysteine biosynthesis IX (Trichomonas vaginalis)

- 2-oxoglutarate + 3-phospho-L-serine <-> 3-phosphooxypyruvate + L-glutamate in the system. phosphoserine transaminase;phosphoserine aminotransferase;3-phosphoserine aminotransferase (EC 2.6.1.52), encoded by WP_009252362.1.
- 3-phospho-D-glycerate + NAD+ <-> 3-phosphooxypyruvate + NADH + H+ in the system. D-3-phosphoglycerate dehydrogenase (EC 1.1.1.95), encoded by WP_009252363.1.
Subsystem: L-serine biosynthesis I

- ATP + ribose-5-phosphate <-> AMP + H+ + 5-phospho-alpha-D-ribose 1-diphosphate in the system. ribose-phosphate pyrophosphokinase;ribose-phosphate diphosphokinase (EC 2.7.6.1), encoded by WP_009251897.1 or WP_009256398.1.
Subsystem: PRPP biosynthesis

- O-phospho-L-homoserine + H2O -> phosphate + L-threonine in the system. threonine synthase (EC 4.2.3.1), encoded by WP_009252286.1.
Subsystem: L-threonine biosynthesis

- 3-dehydrolithocholate + NADPH + H+ -> isolithocholate + NADP+ in the system. 3-oxo-lithocholate 3-dehydrogenase;isolithocholate 3-dehydrogenase (EC 1.1.1.393), encoded by WP_009254832.1.
- 3-dehydrodeoxycholate + NADPH + H+ -> isodeoxycholate + NADP+ in the system. 3-oxo-deoxycholate 3-dehydrogenase (EC 1.1.1.393), encoded by WP_009254832.1.
Subsystem: iso-bile acids biosynthesis II

- NAD+ + L-threonine -> L-2-amino-3-oxobutanoate + NADH + H+ in the system. threonine dehydrogenase;L-threonine dehydrogenase (EC 1.1.1.103), encoded by WP_009254997.1.
Subsystem: L-threonine degradation II

- NAD+ + L-threonine -> L-2-amino-3-oxobutanoate + NADH + H+ in the system. threonine dehydrogenase;L-threonine dehydrogenase (EC 1.1.1.103), encoded by WP_009254997.1.
Subsystem: L-threonine degradation III (to methylglyoxal)

- NAD+ + L-threonine -> L-2-amino-3-oxobutanoate + NADH + H+ in the system. threonine dehydrogenase;L-threonine dehydrogenase (EC 1.1.1.103), encoded by WP_009254997.1.
Subsystem: aminopropanol phosphate biosynthesis II

- L-threonine -> 2-oxobutanoate + ammonium in the system. L-threonine ammonia-lyase;threonine deaminase;threonine dehydratase;L-threonine deaminase (EC 4.3.1.19), encoded by WP_025483924.1.
Subsystem: L-threonine degradation V

- ATP + hydrogencarbonate + propanoyl-CoA <-> ADP + (S)-methylmalonyl-CoA + H+ + phosphate in the system. propionyl-CoA carboxylase;propionyl CoA carboxylase (EC 6.4.1.3), encoded by WP_009252121.1 or WP_009256187.1.
Subsystem: propanoyl CoA degradation I

- 2-epi-5-epi-valiolone + NAD+ -> desmethyl gadusol + NADH + H+ in the system. 2-epi-5-epi-valiolone dehydrogenase, encoded by WP_009251645.1.
- desmethyl gadusol + S-Adenosyl-L-methionine -> S-adenosyl-L-homocysteine + gadusol + H+ in the system. desmethyl gadusol O-methyltransferase, encoded by WP_009251645.1.
Subsystem: gadusol biosynthesis

- ATP + 5-(2-hydroxyethyl)-4-methylthiazole -> ADP + H+ + 4-methyl-5-(2-phosphooxyethyl)thiazole in the system. hydroxyethylthiazole kinase (EC 2.7.1.50), encoded by WP_009252922.1.
- 4-amino-2-methyl-5-(diphosphooxymethyl)pyrimidine + H+ + 4-methyl-5-(2-phosphooxyethyl)thiazole -> diphosphate + thiamine phosphate in the system. TMP diphosphorylase;thiamine-phosphate diphosphorylase;thiamine monophosphate pyrophosphorylase;thiamine phosphate synthase (EC 2.5.1.3), encoded by WP_016360266.1.
Subsystem: thiamine salvage II

- 4-amino-2-methyl-5-(diphosphooxymethyl)pyrimidine + H+ + 4-methyl-5-(2-phosphooxyethyl)thiazole -> diphosphate + thiamine phosphate in the system. TMP diphosphorylase;thiamine-phosphate diphosphorylase;thiamine monophosphate pyrophosphorylase;thiamine phosphate synthase (EC 2.5.1.3), encoded by WP_016360266.1.
Subsystem: thiamine diphosphate biosynthesis IV (eukaryotes)

- prephenate + H+ <-> CO2 + 3-phenyl-2-oxopropanoate + H2O in the system. prephenate dehydratase (EC 4.2.1.51), encoded by WP_009250114.1.
Subsystem: L-phenylalanine biosynthesis III (cytosolic, plants)

- 2 5-aminolevulinate -> porphobilinogen + H+ + 2 H2O in the system. porphobilinogen synthase (EC 4.2.1.24), encoded by WP_009251702.1.
- 4 porphobilinogen + H2O -> 4 ammonium + preuroporphyrinogen in the system. porphobilinogen deaminase;hydroxymethylbilane synthase (EC 2.5.1.61), encoded by WP_016360120.1.
Subsystem: tetrapyrrole biosynthesis II (from glycine)

- GDP-beta-L-fucose + O-methyl-4-O-[alpha-L-rhamnopyranosyl-(1rarr3)-2-O-methyl-alpha-L-rhamnopyranosyl]-hydroxybenzoate -> O-methyl-4-O-[alpha-L-fucopyranosyl-(1rarr3)-alpha-L-rhamnopyranosyl-(1rarr3)-2-O-methyl-alpha-L-rhamnopyranosyl]-hydroxybenzoate + GDP + H+ in the system. O-methyl-4-O-[alpha-L-rhamnopyranosyl-(1rarr3)-2-O-methyl-alpha-L-rhamnopyranosyl]-hydroxybenzoate fucosyltransferase, encoded by WP_009251416.1.
Subsystem: p-HBAD biosynthesis

- GDP-beta-L-fucose + CPD-18681 -> CPD-18682 + GDP + H+ in the system. [alpha-L-rhamnopyranosyl-(1rarr3)-2-O-methyl-alpha-L-rhamnopyranosyl] dimycocerosyl phenol-phthiocerol fucosyltransferase, encoded by WP_009251416.1.
Subsystem: dimycocerosyl triglycosyl phenolphthiocerol biosynthesis

- ATP + D-tagatofuranose 6-phosphate -> ADP + H+ + D-tagatofuranose 1,6-bisphosphate in the system. 6-phosphotagatose kinase;D-tagatose-6-phosphate kinase (EC 2.7.1.144), encoded by WP_009250040.1 or WP_009254598.1.
- D-tagatofuranose 1,6-bisphosphate -> glycerone phosphate + D-glyceraldehyde 3-phosphate in the system. tagatose-1,6-bisphosphate aldolase;D-tagatose-1,6-bisphosphate aldolase;D-tagatose-1,6-diphosphate aldolase (EC 4.1.2.40), encoded by WP_009251193.1 or WP_009252512.1 or WP_016360346.1 or WP_025483622.1 or WP_025485544.1.
Subsystem: D-galactosamine and N-acetyl-D-galactosamine degradation

- ATP + D-tagatofuranose 6-phosphate -> ADP + H+ + D-tagatofuranose 1,6-bisphosphate in the system. 6-phosphotagatose kinase;D-tagatose-6-phosphate kinase (EC 2.7.1.144), encoded by WP_009250040.1 or WP_009254598.1.
- D-tagatofuranose 1,6-bisphosphate -> glycerone phosphate + D-glyceraldehyde 3-phosphate in the system. tagatose-1,6-bisphosphate aldolase;D-tagatose-1,6-bisphosphate aldolase;D-tagatose-1,6-diphosphate aldolase (EC 4.1.2.40), encoded by WP_009251193.1 or WP_009252512.1 or WP_016360346.1 or WP_025483622.1 or WP_025485544.1.
Subsystem: galactitol degradation

- ATP + D-tagatofuranose 6-phosphate -> ADP + H+ + D-tagatofuranose 1,6-bisphosphate in the system. 6-phosphotagatose kinase;D-tagatose-6-phosphate kinase (EC 2.7.1.144), encoded by WP_009250040.1 or WP_009254598.1.
- D-tagatofuranose 1,6-bisphosphate -> glycerone phosphate + D-glyceraldehyde 3-phosphate in the system. tagatose-1,6-bisphosphate aldolase;D-tagatose-1,6-bisphosphate aldolase;D-tagatose-1,6-diphosphate aldolase (EC 4.1.2.40), encoded by WP_009251193.1 or WP_009252512.1 or WP_016360346.1 or WP_025483622.1 or WP_025485544.1.
Subsystem: lactose and galactose degradation I

- alpha-D-glucopyranose 1-phosphate <-> D-glucose-6-phosphate in the system. phosphoglucomutase;alpha-phosphoglucomutase (EC 5.4.2.2), encoded by WP_009251235.1.
Subsystem: UDP-alpha-D-glucose biosynthesis I

- alpha-D-glucopyranose 1-phosphate <-> D-glucose-6-phosphate in the system. phosphoglucomutase;alpha-phosphoglucomutase (EC 5.4.2.2), encoded by WP_009251235.1.
- D-glucose-6-phosphate <-> beta-D-fructofuranose 6-phosphate in the system. phosphohexose isomerase;phosphoglucose isomerase;glucose-6-phosphate isomerase;Glucose-6-phosphate isomerase;glucose 6-phosphate isomerase (EC 5.3.1.9), encoded by WP_009256528.1.
Subsystem: chitin biosynthesis

- alpha-D-glucopyranose 1-phosphate <-> D-glucose-6-phosphate in the system. phosphoglucomutase;alpha-phosphoglucomutase (EC 5.4.2.2), encoded by WP_009251235.1.
Subsystem: glycogen biosynthesis III (from alpha-maltose 1-phosphate)

- alpha-D-glucopyranose 1-phosphate <-> D-glucose-6-phosphate in the system. phosphoglucomutase;alpha-phosphoglucomutase (EC 5.4.2.2), encoded by WP_009251235.1.
Subsystem: glycogen degradation II

- alpha-D-glucopyranose 1-phosphate <-> D-glucose-6-phosphate in the system. phosphoglucomutase;alpha-phosphoglucomutase (EC 5.4.2.2), encoded by WP_009251235.1.
Subsystem: starch degradation III

- alpha-D-glucopyranose 1-phosphate <-> D-glucose-6-phosphate in the system. phosphoglucomutase;alpha-phosphoglucomutase (EC 5.4.2.2), encoded by WP_009251235.1.
Subsystem: starch degradation V

- alpha-D-glucopyranose 1-phosphate <-> D-glucose-6-phosphate in the system. phosphoglucomutase;alpha-phosphoglucomutase (EC 5.4.2.2), encoded by WP_009251235.1.
- myo-inositol + NAD+ <-> scyllo-inosose + NADH + H+ in the system. myo-inositol 2-dehydrogenase (EC 1.1.1.18), encoded by WP_009250682.1 or WP_009252001.1 or WP_009252412.1. PMID 20133360.
Subsystem: streptomycin biosynthesis

- 2-oxoglutarate + N2-succinyl-L-ornithine <-> N2-succinyl-L-glutamate 5-semialdehyde + L-glutamate in the system. succinylornithine transaminase (EC 2.6.1.81), encoded by WP_025485136.1.
Subsystem: L-arginine degradation II (AST pathway)

- CDP-DAG + sn-glycerol 3-phosphate -> CMP + 1-(3-sn-phosphatidyl)-sn-glycerol 3-phosphate + H+ in the system. CDP-diacylglycerol glycerol-3-phosphate 3-phosphatidyltransferase;phosphatidylglycerophosphate synthase;CDP-diacylglycerol--glycerol-3-phosphate 3-phosphatidyltransferase;phosphatidylglycerolphosphate synthase (EC 2.7.8.5), encoded by WP_009252994.1.
Subsystem: cardiolipin biosynthesis II

- CDP-DAG + sn-glycerol 3-phosphate -> CMP + 1-(3-sn-phosphatidyl)-sn-glycerol 3-phosphate + H+ in the system. CDP-diacylglycerol glycerol-3-phosphate 3-phosphatidyltransferase;phosphatidylglycerophosphate synthase;CDP-diacylglycerol--glycerol-3-phosphate 3-phosphatidyltransferase;phosphatidylglycerolphosphate synthase (EC 2.7.8.5), encoded by WP_009252994.1.
Subsystem: cardiolipin biosynthesis III

- CDP-DAG + sn-glycerol 3-phosphate -> CMP + 1-(3-sn-phosphatidyl)-sn-glycerol 3-phosphate + H+ in the system. CDP-diacylglycerol glycerol-3-phosphate 3-phosphatidyltransferase;phosphatidylglycerophosphate synthase;CDP-diacylglycerol--glycerol-3-phosphate 3-phosphatidyltransferase;phosphatidylglycerolphosphate synthase (EC 2.7.8.5), encoded by WP_009252994.1.
Subsystem: phosphatidylglycerol biosynthesis I (plastidic)

- CDP-DAG + sn-glycerol 3-phosphate -> CMP + 1-(3-sn-phosphatidyl)-sn-glycerol 3-phosphate + H+ in the system. CDP-diacylglycerol glycerol-3-phosphate 3-phosphatidyltransferase;phosphatidylglycerophosphate synthase;CDP-diacylglycerol--glycerol-3-phosphate 3-phosphatidyltransferase;phosphatidylglycerolphosphate synthase (EC 2.7.8.5), encoded by WP_009252994.1.
Subsystem: phosphatidylglycerol biosynthesis II (non-plastidic)

- alpha-D-mannose 1-phosphate <-> D-mannose-6-phosphate in the system. phosphomannomutase;phosphomannose mutase (EC 5.4.2.8), encoded by WP_009250728.1.
- D-mannose-6-phosphate <-> beta-D-fructofuranose 6-phosphate in the system. phosphomannose isomerase;mannose-6-phosphate isomerase (EC 5.3.1.8), encoded by WP_009251424.1 or WP_009252053.1.
Subsystem: beta-(1,4)-mannan degradation

- alpha-D-mannose 1-phosphate <-> D-mannose-6-phosphate in the system. phosphomannomutase;phosphomannose mutase (EC 5.4.2.8), encoded by WP_009250728.1.
- D-mannose-6-phosphate <-> beta-D-fructofuranose 6-phosphate in the system. phosphomannose isomerase;mannose-6-phosphate isomerase (EC 5.3.1.8), encoded by WP_009251424.1 or WP_009252053.1.
Subsystem: beta-1,4-D-mannosyl-N-acetyl-D-glucosamine degradation

- acetyl-CoA + phosphate <-> acetyl phosphate + coenzyme A in the system. phosphate acetyltransferase;phosphotransacetylase (EC 2.3.1.8), encoded by WP_009256457.1 or WP_025483877.1.
Subsystem: sulfoacetaldehyde degradation I

- acetyl-CoA + phosphate <-> acetyl phosphate + coenzyme A in the system. phosphate acetyltransferase;phosphotransacetylase (EC 2.3.1.8), encoded by WP_009256457.1 or WP_025483877.1.
Subsystem: sulfolactate degradation II

- D-glucose-6-phosphate <-> beta-D-fructofuranose 6-phosphate in the system. phosphohexose isomerase;phosphoglucose isomerase;glucose-6-phosphate isomerase;Glucose-6-phosphate isomerase;glucose 6-phosphate isomerase (EC 5.3.1.9), encoded by WP_009256528.1.
- D-mannose-6-phosphate <-> beta-D-fructofuranose 6-phosphate in the system. phosphomannose isomerase;mannose-6-phosphate isomerase (EC 5.3.1.8), encoded by WP_009251424.1 or WP_009252053.1.
Subsystem: 1,5-anhydrofructose degradation

- D-glucose-6-phosphate <-> beta-D-fructofuranose 6-phosphate in the system. phosphohexose isomerase;phosphoglucose isomerase;glucose-6-phosphate isomerase;Glucose-6-phosphate isomerase;glucose 6-phosphate isomerase (EC 5.3.1.9), encoded by WP_009256528.1.
Subsystem: D-sorbitol biosynthesis I

- D-glucose-6-phosphate <-> beta-D-fructofuranose 6-phosphate in the system. phosphohexose isomerase;phosphoglucose isomerase;glucose-6-phosphate isomerase;Glucose-6-phosphate isomerase;glucose 6-phosphate isomerase (EC 5.3.1.9), encoded by WP_009256528.1.
Subsystem: sucrose biosynthesis III

- ATP + 4'-phosphopantetheine + H+ -> 3'-dephospho-CoA + diphosphate in the system. 4'-phosphopantetheine adenylyltransferase;pantetheine-phosphate adenylyltransferase;4'-phosphopantotheine adenylyltransferase (EC 2.7.7.3), encoded by WP_009252669.1.
Subsystem: coenzyme A biosynthesis I (prokaryotic)

- ATP + 4'-phosphopantetheine + H+ -> 3'-dephospho-CoA + diphosphate in the system. 4'-phosphopantetheine adenylyltransferase;pantetheine-phosphate adenylyltransferase;4'-phosphopantotheine adenylyltransferase (EC 2.7.7.3), encoded by WP_009252669.1.
Subsystem: coenzyme A biosynthesis II (eukaryotic)

- oxaloacetate + H+ -> CO2 + pyruvate in the system. oxaloacetate beta-decarboxylase;oxaloacetate decarboxylase (EC 4.1.1.112), encoded by WP_009255912.1.
Subsystem: methylgallate degradation

- oxaloacetate + H+ -> CO2 + pyruvate in the system. oxaloacetate beta-decarboxylase;oxaloacetate decarboxylase (EC 4.1.1.112), encoded by WP_009255912.1.
Subsystem: protocatechuate degradation I (meta-cleavage pathway)

- oxaloacetate + H+ -> CO2 + pyruvate in the system. oxaloacetate beta-decarboxylase;oxaloacetate decarboxylase (EC 4.1.1.112), encoded by WP_009255912.1.
Subsystem: syringate degradation

- acetyl-CoA + L-serine -> O-acetyl-L-serine + coenzyme A in the system. serine acetyltransferase;serine O-acetyltransferase (EC 2.3.1.30), encoded by WP_009253788.1.
Subsystem: D-cycloserine biosynthesis

- acetyl-CoA + L-serine -> O-acetyl-L-serine + coenzyme A in the system. serine acetyltransferase;serine O-acetyltransferase (EC 2.3.1.30), encoded by WP_009253788.1.
Subsystem: L-cysteine biosynthesis VII (from S-sulfo-L-cysteine)

- acetyl-CoA + L-serine -> O-acetyl-L-serine + coenzyme A in the system. serine acetyltransferase;serine O-acetyltransferase (EC 2.3.1.30), encoded by WP_009253788.1.
Subsystem: seleno-amino acid biosynthesis (plants)

- ATP + L-methionine + H2O -> diphosphate + phosphate + S-Adenosyl-L-methionine in the system. methionine adenosyltransferase;S-adenosylmethionine synthetase;S-adenosylmethionine synthase (EC 2.5.1.6), encoded by WP_009255289.1 or WP_009256228.1.
Subsystem: 2'-deoxymugineic acid phytosiderophore biosynthesis

- ATP + L-methionine + H2O -> diphosphate + phosphate + S-Adenosyl-L-methionine in the system. methionine adenosyltransferase;S-adenosylmethionine synthetase;S-adenosylmethionine synthase (EC 2.5.1.6), encoded by WP_009255289.1 or WP_009256228.1.
Subsystem: S-adenosyl-L-methionine biosynthesis

- ATP + L-methionine + H2O -> diphosphate + phosphate + S-Adenosyl-L-methionine in the system. methionine adenosyltransferase;S-adenosylmethionine synthetase;S-adenosylmethionine synthase (EC 2.5.1.6), encoded by WP_009255289.1 or WP_009256228.1.
Subsystem: ethylene biosynthesis I (plants)

- beta-nicotinamide D-ribonucleotide + H2O -> ammonium + beta-nicotinate D-ribonucleotide in the system. NMN amidohydrolase (EC 3.5.1.42), encoded by WP_009252993.1.
- ATP + beta-nicotinate D-ribonucleotide + H+ -> nicotinate adenine dinucleotide + diphosphate in the system. nicotinate mononucleotide adenylyltransferase;nicotinate-mononucleotide adenylyltransferase;nicotinamide mononucleotide adenylyltransferase;nicotinate nucleotide adenylyltransferase (EC 2.7.7.18), encoded by WP_147747144.1.
Subsystem: NAD salvage pathway II (PNC IV cycle)

- Amino-Acids-20 + 6-(methylsulfanyl)-2-oxohexanoate <-> 2-Oxo-carboxylates + L-dihomomethionine in the system. 2-oxo-6-methylthiohexanoate aminotransferase, encoded by WP_009250814.1.
Subsystem: aliphatic glucosinolate biosynthesis, side chain elongation cycle

- ATP + beta-nicotinate D-ribonucleotide + H+ -> nicotinate adenine dinucleotide + diphosphate in the system. nicotinate mononucleotide adenylyltransferase;nicotinate-mononucleotide adenylyltransferase;nicotinamide mononucleotide adenylyltransferase;nicotinate nucleotide adenylyltransferase (EC 2.7.7.18), encoded by WP_147747144.1.
Subsystem: NAD biosynthesis from 2-amino-3-carboxymuconate semialdehyde

- ATP + beta-nicotinate D-ribonucleotide + H+ -> nicotinate adenine dinucleotide + diphosphate in the system. nicotinate mononucleotide adenylyltransferase;nicotinate-mononucleotide adenylyltransferase;nicotinamide mononucleotide adenylyltransferase;nicotinate nucleotide adenylyltransferase (EC 2.7.7.18), encoded by WP_147747144.1.
Subsystem: NAD de novo biosynthesis I (from aspartate)

- ATP + beta-nicotinate D-ribonucleotide + H+ -> nicotinate adenine dinucleotide + diphosphate in the system. nicotinate mononucleotide adenylyltransferase;nicotinate-mononucleotide adenylyltransferase;nicotinamide mononucleotide adenylyltransferase;nicotinate nucleotide adenylyltransferase (EC 2.7.7.18), encoded by WP_147747144.1.
Subsystem: NAD salvage pathway I (PNC VI cycle)

- ATP + beta-nicotinate D-ribonucleotide + H+ -> nicotinate adenine dinucleotide + diphosphate in the system. nicotinate mononucleotide adenylyltransferase;nicotinate-mononucleotide adenylyltransferase;nicotinamide mononucleotide adenylyltransferase;nicotinate nucleotide adenylyltransferase (EC 2.7.7.18), encoded by WP_147747144.1.
Subsystem: NAD salvage pathway V (PNC V cycle)

- ATP + beta-nicotinate D-ribonucleotide + H+ -> nicotinate adenine dinucleotide + diphosphate in the system. nicotinate mononucleotide adenylyltransferase;nicotinate-mononucleotide adenylyltransferase;nicotinamide mononucleotide adenylyltransferase;nicotinate nucleotide adenylyltransferase (EC 2.7.7.18), encoded by WP_147747144.1.
Subsystem: pyridine nucleotide cycling (plants)

- ATP + NAD+ -> ADP + NADP+ + H+ in the system. NAD kinase;NAD(+) kinase (EC 2.7.1.23), encoded by WP_009253012.1.
Subsystem: NAD phosphorylation and dephosphorylation

- ATP + NAD+ -> ADP + NADP+ + H+ in the system. NAD kinase;NAD(+) kinase (EC 2.7.1.23), encoded by WP_009253012.1.
Subsystem: NAD phosphorylation and transhydrogenation

- ATP + NAD+ -> ADP + NADP+ + H+ in the system. NAD kinase;NAD(+) kinase (EC 2.7.1.23), encoded by WP_009253012.1.
Subsystem: NAD/NADH phosphorylation and dephosphorylation

- ATP + NAD+ -> ADP + NADP+ + H+ in the system. NAD kinase;NAD(+) kinase (EC 2.7.1.23), encoded by WP_009253012.1.
Subsystem: NAD/NADP-NADH/NADPH mitochondrial interconversion (yeast)

- CPD-17927 + CPD-17931 -> a nascent peptidoglycan with D,D cross-links (meso-diaminopimelate containing) + D-alanine in the system. peptidoglycan DD-transpeptidase (EC 3.4.16.4), encoded by WP_009254429.1.
- CPD-17927 + H2O -> CPD-17926 + D-alanine in the system. D-alanyl-D-alanine carboxypeptidase;peptidoglycan DD-carboxypeptidase (EC 3.4.16.4), encoded by WP_009253233.1 or WP_009254429.1 or WP_009256337.1 or WP_120094511.1.
Subsystem: peptidoglycan maturation (meso-diaminopimelate containing)

- anthraniloyl-CoA + 2 NADH-P-OR-NOP + oxygen + 2 H+ -> 2-amino-5-oxocyclohex-1-enecarboxyl-CoA + 2 NAD(P)+ + H2O in the system. 2-aminobenzoyl-CoA monooxygenase/reductase (EC 1.14.13.40), encoded by WP_009252373.1.
Subsystem: anthranilate degradation II (aerobic)

- UDP-alpha-D-glucose + omega-saturated C55 dolichol phosphate -> beta-D-glucosyl-(C55 omega-saturated dolichyl phosphate) + UDP in the system. dolichol phosphate glucosyltransferase, encoded by WP_009251259.1. PMID 16946469, 18596046.
Subsystem: protein N-glycosylation (Haloferax volcanii)

- (-)CH2H4folate + NADP+ <-> 5-10-METHENYL-THF-GLU-N + NADPH in the system. NADP-dependent methylene tetrahydrofolate dehydrogenase;NADP+-dependent methylenetetrahydrofolate dehydrogenase;NADP-dependent methylenetetrahydrofolate dehydrogenase;5,10-methylenetetrahydrofolate:NADP+ oxidoreductase (EC 1.5.1.5), encoded by WP_009252827.1.
- 5-10-METHENYL-THF-GLU-N + H2O <-> FORMYL-THF-GLU-N + H+ in the system. methenyl tetrahydrofolate cyclohydrolase;methenyltetrahydrofolate cyclohydrolase;5,10-methenyltetrahydrofolate 5-hydrolase (decyclizing);5,10-methenyl-tetrahydropteroyl-[gamma-Glu] 5-hydrolase (decyclizing) (EC 3.5.4.9), encoded by WP_009252827.1.
Subsystem: formaldehyde oxidation VII (THF pathway)

- 5-10-METHENYL-THF-GLU-N + H2O <-> FORMYL-THF-GLU-N + H+ in the system. methenyl tetrahydrofolate cyclohydrolase;methenyltetrahydrofolate cyclohydrolase;5,10-methenyltetrahydrofolate 5-hydrolase (decyclizing);5,10-methenyl-tetrahydropteroyl-[gamma-Glu] 5-hydrolase (decyclizing) (EC 3.5.4.9), encoded by WP_009252827.1.
Subsystem: L-histidine degradation III

- methanol + NAD+ <-> formaldehyde + NADH + H+ in the system. methanol dehydrogenase;formaldehyde reductase (EC 1.1.1.244), encoded by WP_009254837.1 or WP_016359757.1.
Subsystem: methanol oxidation to carbon dioxide

- methanol + NAD+ <-> formaldehyde + NADH + H+ in the system. methanol dehydrogenase;formaldehyde reductase (EC 1.1.1.244), encoded by WP_009254837.1 or WP_016359757.1.
Subsystem: methanol oxidation to formaldehyde II

- acetyl-CoA + 3-(4-hydroxyphenyl)pyruvate + H2O -> coenzyme A + 2-(4-hydroxybenzyl)-malate + H+ in the system. 2-(4-hydroxybenzyl)-malate synthase, encoded by WP_009251434.1 or WP_009252968.1. PMID 22998630.
Subsystem: 3-hydroxy-L-homotyrosine biosynthesis

- 3-(4-deoxy-beta-D-gluc-4-enuronosyl)-N-acetyl-D-glucosamine + H2O -> 4-deoxy-L-threo-hex-4-enopyranuronate + N-Acetyl-D-glucosamine in the system. unsaturated hyaluronan disaccharide hydrolase (EC 3.2.1.179, 3.2.1.180), encoded by WP_009253361.1 or WP_009254224.1. PMID 16630576, 10441389, 15148314, 4730325.
Subsystem: hyaluronan degradation

- D-mannose-6-phosphate <-> beta-D-fructofuranose 6-phosphate in the system. phosphomannose isomerase;mannose-6-phosphate isomerase (EC 5.3.1.8), encoded by WP_009251424.1 or WP_009252053.1.
Subsystem: D-mannose degradation

- D-mannose-6-phosphate <-> beta-D-fructofuranose 6-phosphate in the system. phosphomannose isomerase;mannose-6-phosphate isomerase (EC 5.3.1.8), encoded by WP_009251424.1 or WP_009252053.1.
Subsystem: mannitol biosynthesis

- D-mannose-6-phosphate <-> beta-D-fructofuranose 6-phosphate in the system. phosphomannose isomerase;mannose-6-phosphate isomerase (EC 5.3.1.8), encoded by WP_009251424.1 or WP_009252053.1.
Subsystem: mannitol degradation II

- (S)-malate + NADP+ -> CO2 + NADPH + pyruvate in the system. malate dehydrogenase (oxaloacetate-decarboxylating) (NADP+) (EC 1.1.1.40), encoded by WP_009254059.1.
Subsystem: C4 photosynthetic carbon assimilation cycle, NADP-ME type

- leukotriene-D4 + H2O -> leukotriene-E4 + glycine in the system. LTE4 dipeptidase;LTD4 dipeptidase 2 (EC 3.4.13.19), encoded by WP_009252396.1.
Subsystem: leukotriene biosynthesis

- L-lysine + H+ -> cadaverine + CO2 in the system. lysine decarboxylase;L-lysine decarboxylase (EC 4.1.1.18), encoded by WP_009254866.1.
Subsystem: L-lysine degradation I

- L-lysine + H+ -> cadaverine + CO2 in the system. lysine decarboxylase;L-lysine decarboxylase (EC 4.1.1.18), encoded by WP_009254866.1.
Subsystem: aminopropylcadaverine biosynthesis

- L-lysine + H+ -> cadaverine + CO2 in the system. lysine decarboxylase;L-lysine decarboxylase (EC 4.1.1.18), encoded by WP_009254866.1.
Subsystem: bisucaberin biosynthesis

- L-lysine + H+ -> cadaverine + CO2 in the system. lysine decarboxylase;L-lysine decarboxylase (EC 4.1.1.18), encoded by WP_009254866.1.
Subsystem: desferrioxamine B biosynthesis

- L-lysine + H+ -> cadaverine + CO2 in the system. lysine decarboxylase;L-lysine decarboxylase (EC 4.1.1.18), encoded by WP_009254866.1.
Subsystem: desferrioxamine E biosynthesis

- L-lysine + H+ -> cadaverine + CO2 in the system. lysine decarboxylase;L-lysine decarboxylase (EC 4.1.1.18), encoded by WP_009254866.1.
Subsystem: lupanine biosynthesis